Pathway: Biosynthesis of cofactors - Rufibacter radiotolerans
KEGG pathway ruf01240
Organism: Rufibacter radiotolerans (Prokaryotes > Bacteria > Bacteroidota > Rufibacter)
The steps and any description are KEGG's general ones. This genome's genes are matched to them by orthology.
Only part of this genome's gene assignments is listed here.
Class: Pathway map

Heme biosynthesis, plants and bacteria, glutamate => heme (module M00121, complete in this genome)
(1) L-Glutamate => L-Glutamyl-tRNA(Glu). tRNA(Glu) + L-Glutamate + ATP <=> L-Glutamyl-tRNA(Glu) + Diphosphate + AMP (R05578, EC 6.1.1.17). Catalysed by glutamyl-tRNA synthetase: TH63_17480.
(2) L-Glutamyl-tRNA(Glu) => (S)-4-Amino-5-oxopentanoate. L-Glutamyl-tRNA(Glu) + NADPH + H+ <=> (S)-4-Amino-5-oxopentanoate + tRNA(Glu) + NADP+ (R04109, EC 1.2.1.70). Catalysed by glutamyl-tRNA reductase: TH63_04775, TH63_16960.
(3) (S)-4-Amino-5-oxopentanoate => 5-Aminolevulinate. 5-Aminolevulinate <=> (S)-4-Amino-5-oxopentanoate (R02272, EC 5.4.3.8). Catalysed by glutamate-1-semialdehyde 2,1-aminomutase: TH63_05700.
(4) 5-Aminolevulinate => Porphobilinogen. 2 5-Aminolevulinate <=> Porphobilinogen + 2 H2O (R00036, EC 4.2.1.24). Catalysed by porphobilinogen synthase: TH63_15855.
(5) Porphobilinogen => Hydroxymethylbilane. 4 Porphobilinogen + H2O <=> Hydroxymethylbilane + 4 Ammonia (R00084, EC 2.5.1.61). Catalysed by hydroxymethylbilane synthase: TH63_02295.
(6) Hydroxymethylbilane => Uroporphyrinogen III. Hydroxymethylbilane <=> Uroporphyrinogen III + H2O (R03165, EC 4.2.1.75). Catalysed by uroporphyrinogen-III synthase: TH63_18820.
(7) Uroporphyrinogen III => Coproporphyrinogen III. Uroporphyrinogen III <=> Coproporphyrinogen III + 4 CO2 (R03197, EC 4.1.1.37). Catalysed by uroporphyrinogen decarboxylase: hemE (TH63_03185).
(8) Coproporphyrinogen III => Protoporphyrinogen IX. Coproporphyrinogen III + Oxygen <=> Protoporphyrinogen IX + 2 CO2 + 2 H2O (R03220, EC 1.3.3.3). Catalysed by coproporphyrinogen III oxidase: TH63_07385. Alternatively: Coproporphyrinogen III + 2 S-Adenosyl-L-methionine <=> Protoporphyrinogen IX + 2 CO2 + 2 L-Methionine + 2 5'-Deoxyadenosine (R06895, EC 1.3.98.3). Catalysed by oxygen-independent coproporphyrinogen III oxidase: TH63_15885.
(9) Protoporphyrinogen IX => Protoporphyrin. Protoporphyrinogen IX + 3 Oxygen <=> Protoporphyrin + 3 Hydrogen peroxide (R03222, EC 1.3.3.4). Catalysed by protoporphyrinogen/coproporphyrinogen III oxidase: TH63_11170. Alternatively: Protoporphyrinogen IX + 3 Acceptor <=> Protoporphyrin + 3 Reduced acceptor (R12605, EC 1.3.99.-). Catalysed by protoporphyrinogen IX oxidase: TH63_15880.
(10) Protoporphyrin => Heme. Protoporphyrin + Fe2+ <=> Heme + 2 H+ (R00310, EC 4.98.1.1). Catalysed by protoporphyrin/coproporphyrin ferrochelatase: TH63_19255.

Pyrimidine ribonucleotide biosynthesis, UMP => UDP/UTP,CDP/CTP (module M00052, complete in this genome)
(1) UMP <=> UDP. ATP + UMP <=> ADP + UDP (R00158, EC 2.7.4.22). Catalysed by uridylate kinase: pyrH (TH63_00995).
(2) UDP <=> UTP. ATP + UDP <=> ADP + UTP (R00156, EC 2.7.4.6). Catalysed by nucleoside-diphosphate kinase: TH63_00580.
(3) UTP => CTP. ATP + UTP + Ammonia <=> ADP + Orthophosphate + CTP (R00571, EC 6.3.4.2). Catalysed by CTP synthase: TH63_06140. Alternatively: ATP + UTP + L-Glutamine + H2O <=> ADP + Orthophosphate + CTP + L-Glutamate (R00573, EC 6.3.4.2). Catalysed by CTP synthase: TH63_06140.
(4) CTP <=> CDP. ATP + CDP <=> ADP + CTP (R00570, EC 2.7.4.6). Catalysed by nucleoside-diphosphate kinase: TH63_00580.

Biotin biosynthesis, pimeloyl-ACP/CoA => biotin (module M00123, complete in this genome)
(1) Pimeloyl-[acyl-carrier protein] => 8-Amino-7-oxononanoate. Pimeloyl-[acyl-carrier protein] + L-Alanine <=> 8-Amino-7-oxononanoate + Acyl-carrier protein + CO2 (R10124, EC 2.3.1.47). Catalysed by 8-amino-7-oxononanoate synthase: TH63_09540.
(2) New starting compound: Pimeloyl-CoA => 8-Amino-7-oxononanoate. Pimeloyl-CoA + L-Alanine <=> 8-Amino-7-oxononanoate + CoA + CO2 (R03210, EC 2.3.1.47). Catalysed by 8-amino-7-oxononanoate synthase: TH63_09540.
(3) 8-Amino-7-oxononanoate => 7,8-Diaminononanoate. S-Adenosyl-L-methionine + 8-Amino-7-oxononanoate <=> S-Adenosyl-4-methylthio-2-oxobutanoate + 7,8-Diaminononanoate (R03231, EC 2.6.1.62). Catalysed by adenosylmethionine---8-amino-7-oxononanoate aminotransferase: TH63_09550.
(4) 7,8-Diaminononanoate => Dethiobiotin. ATP + 7,8-Diaminononanoate + CO2 <=> ADP + Orthophosphate + Dethiobiotin (R03182, EC 6.3.3.3). Catalysed by dethiobiotin synthetase: TH63_09545.
(5) Dethiobiotin => Biotin. Dethiobiotin + Sulfur donor + 2 S-Adenosyl-L-methionine + 2 e- + 2 H+ <=> Biotin + 2 L-Methionine + 2 5'-Deoxyadenosine (R01078, EC 2.8.1.6). Catalysed by biotin synthase: TH63_09535.

Adenine ribonucleotide biosynthesis, IMP => ADP,ATP (module M00049, complete in this genome)
(1) IMP => N6-(1,2-Dicarboxyethyl)-AMP. GTP + IMP + L-Aspartate <=> GDP + Orthophosphate + N6-(1,2-Dicarboxyethyl)-AMP (R01135, EC 6.3.4.4). Catalysed by adenylosuccinate synthase: TH63_11225.
(2) N6-(1,2-Dicarboxyethyl)-AMP => AMP. N6-(1,2-Dicarboxyethyl)-AMP <=> Fumarate + AMP (R01083, EC 4.3.2.2). Catalysed by adenylosuccinate lyase: TH63_11190.
(3) AMP => ADP. ATP + AMP <=> 2 ADP (R00127, EC 2.7.4.3). Catalysed by adenylate kinase: TH63_02875.
(4) ADP => ATP. ATP + NDP <=> ADP + Nucleoside triphosphate (R00331, EC 2.7.4.6). Catalysed by nucleoside-diphosphate kinase: TH63_00580.

Lipoic acid biosynthesis, plants and bacteria, octanoyl-ACP => dihydrolipoyl-E2/H (module M00881, complete in this genome)
(1) Octanoyl-[acp] => [Lipoyl-carrier protein E2]-N6-octanoyl-L-lysine. Octanoyl-[acp] + Lipoyl-carrier protein E2 <=> [Lipoyl-carrier protein E2]-N6-octanoyl-L-lysine + Acyl-carrier protein (R12427, EC 2.3.1.181). Catalysed by lipoyl(octanoyl) transferase: TH63_18800.
(2) [Lipoyl-carrier protein E2]-N6-octanoyl-L-lysine => Enzyme N6-(dihydrolipoyl)lysine. [Lipoyl-carrier protein E2]-N6-octanoyl-L-lysine + [Fe-S] cluster scaffold protein carrying a [4Fe-4S]2+ cluster + 2 S-Adenosyl-L-methionine + 2 Reduced [2Fe-2S] ferredoxin + 8 H+ <=> Enzyme N6-(dihydrolipoyl)lysine + [Fe-S] cluster scaffold protein + 2 Hydrogen sulfide + 4 Fe2+ + 2 L-Methionine + 2 5'-Deoxyadenosine + 2 Oxidized [2Fe-2S] ferredoxin (R12423, EC 2.8.1.8). Catalysed by lipoyl synthase: TH63_19065.
(3) From the substrate of step 1: Octanoyl-[acp] => [Glycine cleavage system H]-N6-octanoyl-L-lysine. Octanoyl-[acp] + Glycine cleavage system H <=> [Glycine cleavage system H]-N6-octanoyl-L-lysine + Acyl-carrier protein (R12428, EC 2.3.1.181). Catalysed by lipoyl(octanoyl) transferase: TH63_18800.
(4) [Glycine cleavage system H]-N6-octanoyl-L-lysine => Dihydrolipoylprotein. [Glycine cleavage system H]-N6-octanoyl-L-lysine + [Fe-S] cluster scaffold protein carrying a [4Fe-4S]2+ cluster + 2 S-Adenosyl-L-methionine + 2 Reduced [2Fe-2S] ferredoxin + 8 H+ <=> Dihydrolipoylprotein + [Fe-S] cluster scaffold protein + 2 Hydrogen sulfide + 4 Fe2+ + 2 L-Methionine + 2 5'-Deoxyadenosine + 2 Oxidized [2Fe-2S] ferredoxin (R12424, EC 2.8.1.8). Catalysed by lipoyl synthase: TH63_19065.

Riboflavin biosynthesis, plants and bacteria, GTP => riboflavin/FMN/FAD (module M00125, partly present)
(1) GTP => 2,5-Diamino-6-(5-phospho-D-ribosylamino)pyrimidin-4(3H)-one. GTP + 4 H2O <=> Formate + 2,5-Diamino-6-(5-phospho-D-ribosylamino)pyrimidin-4(3H)-one + 2 Orthophosphate (R00425, EC 3.5.4.25). Catalysed by 3,4-dihydroxy 2-butanone 4-phosphate synthase / GTP cyclohydrolase II: TH63_12945.
(2) 2,5-Diamino-6-(5-phospho-D-ribosylamino)pyrimidin-4(3H)-one => 5-Amino-6-(5'-phosphoribosylamino)uracil. 2,5-Diamino-6-(5-phospho-D-ribosylamino)pyrimidin-4(3H)-one + H2O <=> 5-Amino-6-(5'-phosphoribosylamino)uracil + Ammonia (R03459, EC 3.5.4.26). Catalysed by diaminohydroxyphosphoribosylaminopyrimidine deaminase / 5-amino-6-(5-phosphoribosylamino)uracil reductase: TH63_16900.
(3) 5-Amino-6-(5'-phosphoribosylamino)uracil => 5-Amino-6-(5'-phospho-D-ribitylamino)uracil. 5-Amino-6-(5'-phospho-D-ribitylamino)uracil + NADP+ <=> 5-Amino-6-(5'-phosphoribosylamino)uracil + NADPH + H+ (R03458, EC 1.1.1.193). Catalysed by diaminohydroxyphosphoribosylaminopyrimidine deaminase / 5-amino-6-(5-phosphoribosylamino)uracil reductase: TH63_16900.
(4) 5-Amino-6-(5'-phospho-D-ribitylamino)uracil => 5-Amino-6-(1-D-ribitylamino)uracil. Reaction R07280.
(5) New starting compound: D-Ribulose 5-phosphate => L-3,4-Dihydroxybutan-2-one 4-phosphate. D-Ribulose 5-phosphate <=> L-3,4-Dihydroxybutan-2-one 4-phosphate + Formate (R07281, EC 4.1.99.12). Catalysed by 3,4-dihydroxy 2-butanone 4-phosphate synthase / GTP cyclohydrolase II: TH63_12945.
(6) 5-Amino-6-(1-D-ribitylamino)uracil + L-3,4-Dihydroxybutan-2-one 4-phosphate => 6,7-Dimethyl-8-(D-ribityl)lumazine. 5-Amino-6-(1-D-ribitylamino)uracil + L-3,4-Dihydroxybutan-2-one 4-phosphate <=> 6,7-Dimethyl-8-(D-ribityl)lumazine + 2 H2O + Orthophosphate (R04457, EC 2.5.1.78). Catalysed by 6,7-dimethyl-8-ribityllumazine synthase: TH63_17590.
(7) 6,7-Dimethyl-8-(D-ribityl)lumazine => Riboflavin. 2 6,7-Dimethyl-8-(D-ribityl)lumazine <=> Riboflavin + 5-Amino-6-(1-D-ribitylamino)uracil (R00066, EC 2.5.1.9). Catalysed by riboflavin synthase: TH63_07375.
(8) Riboflavin => FMN. ATP + Riboflavin <=> ADP + FMN (R00549, EC 2.7.1.26). Catalysed by riboflavin kinase / FMN adenylyltransferase: TH63_05930.
(9) FMN => FAD. ATP + FMN <=> Diphosphate + FAD (R00161, EC 2.7.7.2). Catalysed by riboflavin kinase / FMN adenylyltransferase: TH63_05930.

Heme biosynthesis, bacteria, glutamyl-tRNA => coproporphyrin III => heme (module M00926, partly present)
(1) L-Glutamyl-tRNA(Glu) => (S)-4-Amino-5-oxopentanoate. Reaction R04109 (TH63_04775, TH63_16960), as in step 2 of module M00121.
(2) (S)-4-Amino-5-oxopentanoate => 5-Aminolevulinate. Reaction R02272 (TH63_05700), as in step 3 of module M00121.
(3) 5-Aminolevulinate => Porphobilinogen. Reaction R00036 (TH63_15855), as in step 4 of module M00121.
(4) Porphobilinogen => Hydroxymethylbilane. Reaction R00084 (TH63_02295), as in step 5 of module M00121.
(5) Hydroxymethylbilane => Uroporphyrinogen III. Reaction R03165 (TH63_18820), as in step 6 of module M00121.
(6) Uroporphyrinogen III => Coproporphyrinogen III. Reaction R03197 (hemE), as in step 7 of module M00121.
(7) Coproporphyrinogen III => Coproporphyrin III. Coproporphyrinogen III + 3 Oxygen <=> Coproporphyrin III + 3 Hydrogen peroxide (R04178, EC 1.3.3.15). Catalysed by protoporphyrinogen/coproporphyrinogen III oxidase: TH63_11170.
(8) Coproporphyrin III => Fe-coproporphyrin III. Fe-coproporphyrin III + 2 H+ <=> Coproporphyrin III + Fe2+ (R11329, EC 4.99.1.9). Catalysed by protoporphyrin/coproporphyrin ferrochelatase: TH63_19255.
(9) Fe-coproporphyrin III => Heme. Reaction R11522.

Menaquinone biosynthesis, chorismate (+ polyprenyl-PP) => menaquinol (module M00116, partly present)
(1) Chorismate <=> Isochorismate. Reaction R01717.
(2) Isochorismate => 2-Succinyl-5-enolpyruvyl-6-hydroxy-3-cyclohexene-1-carboxylate. Isochorismate + 2-Oxoglutarate <=> 2-Succinyl-5-enolpyruvyl-6-hydroxy-3-cyclohexene-1-carboxylate + CO2 (R08165, EC 2.2.1.9). Catalysed by 2-succinyl-5-enolpyruvyl-6-hydroxy-3-cyclohexene-1-carboxylate synthase: TH63_05625.
(3) 2-Succinyl-5-enolpyruvyl-6-hydroxy-3-cyclohexene-1-carboxylate => (1R,6R)-6-Hydroxy-2-succinylcyclohexa-2,4-diene-1-carboxylate. Reaction R08166.
(4) (1R,6R)-6-Hydroxy-2-succinylcyclohexa-2,4-diene-1-carboxylate => 2-Succinylbenzoate. 2-Succinylbenzoate + H2O <=> (1R,6R)-6-Hydroxy-2-succinylcyclohexa-2,4-diene-1-carboxylate (R04031, EC 4.2.1.113). Catalysed by o-succinylbenzoate synthase: TH63_08490.
(5) 2-Succinylbenzoate => 2-Succinylbenzoyl-CoA. ATP + 2-Succinylbenzoate + CoA <=> AMP + Diphosphate + 2-Succinylbenzoyl-CoA (R04030, EC 6.2.1.26). Catalysed by o-succinylbenzoate---CoA ligase: TH63_05645.
(6) 2-Succinylbenzoyl-CoA => 1,4-Dihydroxy-2-naphthoyl-CoA. 2-Succinylbenzoyl-CoA <=> 1,4-Dihydroxy-2-naphthoyl-CoA + H2O (R07263, EC 4.1.3.36). Catalysed by naphthoate synthase: TH63_05640.
(7) 1,4-Dihydroxy-2-naphthoyl-CoA => 1,4-Dihydroxy-2-naphthoate. 1,4-Dihydroxy-2-naphthoyl-CoA + H2O <=> 1,4-Dihydroxy-2-naphthoate + CoA (R07262, EC 3.1.2.28). Catalysed by 1,4-dihydroxy-2-naphthoyl-CoA hydrolase: TH63_05615.
(8) 1,4-Dihydroxy-2-naphthoate + all-trans-Polyprenyl diphosphate => Demethylmenaquinol. all-trans-Polyprenyl diphosphate + 1,4-Dihydroxy-2-naphthoate <=> Demethylmenaquinol + Diphosphate + CO2 (R10757, EC 2.5.1.74). Catalysed by 1,4-dihydroxy-2-naphthoate polyprenyltransferase: TH63_11135.
(9) Demethylmenaquinol => Menaquinol. Demethylmenaquinol + S-Adenosyl-L-methionine <=> Menaquinol + S-Adenosyl-L-homocysteine (R09736, EC 2.1.1.163). Catalysed by demethylmenaquinone methyltransferase / 2-methoxy-6-polyprenyl-1,4-benzoquinol methylase: TH63_12580.

Tetrahydrofolate biosynthesis, mediated by ribA and trpF, GTP => THF (module M00840, partly present)
(1) GTP => 2,5-Diamino-6-(5-phospho-D-ribosylamino)pyrimidin-4(3H)-one. Reaction R00425 (TH63_12945), as in step 1 of module M00125.
(2) 2,5-Diamino-6-(5-phospho-D-ribosylamino)pyrimidin-4(3H)-one => Dihydroneopterin phosphate. Reaction R11072.
(3) Dihydroneopterin phosphate => 7,8-Dihydroneopterin. Reaction R04621.
(4) 7,8-Dihydroneopterin => 6-(Hydroxymethyl)-7,8-dihydropterin. 7,8-Dihydroneopterin <=> Glycolaldehyde + 6-(Hydroxymethyl)-7,8-dihydropterin (R03504, EC 4.1.2.25). Catalysed by 7,8-dihydroneopterin aldolase/epimerase/oxygenase: TH63_13185.
(5) 6-(Hydroxymethyl)-7,8-dihydropterin => 6-Hydroxymethyl-7,8-dihydropterin diphosphate. ATP + 6-(Hydroxymethyl)-7,8-dihydropterin <=> AMP + 6-Hydroxymethyl-7,8-dihydropterin diphosphate (R03503, EC 2.7.6.3). Catalysed by 2-amino-4-hydroxy-6-hydroxymethyldihydropteridine diphosphokinase: TH63_10440.
(6) From the product of step 4: 6-(Hydroxymethyl)-7,8-dihydropterin => Dihydropteroate. 6-(Hydroxymethyl)-7,8-dihydropterin + 4-Aminobenzoate <=> Dihydropteroate + H2O (R03066, EC 2.5.1.15). Catalysed by dihydropteroate synthase: TH63_15670.
(7) From the product of step 5: 6-Hydroxymethyl-7,8-dihydropterin diphosphate => Dihydropteroate. 6-Hydroxymethyl-7,8-dihydropterin diphosphate + 4-Aminobenzoate <=> Diphosphate + Dihydropteroate (R03067, EC 2.5.1.15). Catalysed by dihydropteroate synthase: TH63_15670.
(8) Dihydropteroate => Dihydrofolate. ATP + Dihydropteroate + L-Glutamate <=> ADP + Orthophosphate + Dihydrofolate (R02237, EC 6.3.2.12, 6.3.2.17). Catalysed by dihydrofolate synthase / folylpolyglutamate synthase: TH63_07865.
(9) Dihydrofolate <=> Tetrahydrofolate. Tetrahydrofolate + NAD+ <=> Dihydrofolate + NADH + H+ (R00936, EC 1.5.1.3). Catalysed by dihydrofolate reductase: TH63_03505. Alternatively: Tetrahydrofolate + NADP+ <=> Dihydrofolate + NADPH + H+ (R00939, EC 1.5.1.3). Catalysed by dihydrofolate reductase: TH63_03505.

NAD biosynthesis, tryptophan => quinolinate => NAD (module M00912, partly present)
(1) L-Tryptophan => L-Formylkynurenine. L-Tryptophan + Oxygen <=> L-Formylkynurenine (R00678, EC 1.13.11.11). Catalysed by tryptophan 2,3-dioxygenase: TH63_07435.
(2) L-Formylkynurenine => L-Kynurenine. Reaction R01959.
(3) L-Kynurenine => 3-Hydroxy-L-kynurenine. L-Kynurenine + Oxygen + NADPH + H+ <=> 3-Hydroxy-L-kynurenine + NADP+ + H2O (R01960, EC 1.14.13.9). Catalysed by kynurenine 3-monooxygenase: TH63_16265.
(4) 3-Hydroxy-L-kynurenine => 3-Hydroxyanthranilate. 3-Hydroxy-L-kynurenine + H2O <=> 3-Hydroxyanthranilate + L-Alanine (R02668, EC 3.7.1.3). Catalysed by kynureninase: TH63_16285.
(5) 3-Hydroxyanthranilate => 2-Amino-3-carboxymuconate semialdehyde. 3-Hydroxyanthranilate + Oxygen <=> 2-Amino-3-carboxymuconate semialdehyde (R02665, EC 1.13.11.6). Catalysed by 3-hydroxyanthranilate 3,4-dioxygenase: TH63_16320.
(6) 2-Amino-3-carboxymuconate semialdehyde => Quinolinate. Quinolinate + H2O <=> 2-Amino-3-carboxymuconate semialdehyde (R04293). Non-enzymatic.
(7) Quinolinate => Nicotinate D-ribonucleotide. Nicotinate D-ribonucleotide + Diphosphate + CO2 <=> Quinolinate + 5-Phospho-alpha-D-ribose 1-diphosphate (R03348, EC 2.4.2.19). Catalysed by nicotinate-nucleotide pyrophosphorylase (carboxylating): TH63_18130.
(8) Nicotinate D-ribonucleotide => Deamino-NAD+. ATP + Nicotinate D-ribonucleotide <=> Diphosphate + Deamino-NAD+ (R03005, EC 2.7.7.18). Catalysed by nicotinate-nucleotide adenylyltransferase: TH63_00980.
(9) Deamino-NAD+ => NAD+. ATP + Deamino-NAD+ + L-Glutamine + H2O <=> AMP + Diphosphate + NAD+ + L-Glutamate (R00257, EC 6.3.5.1). Catalysed by NAD+ synthase (glutamine-hydrolysing): TH63_02555.

De novo pyrimidine biosynthesis, glutamine (+ PRPP) => UMP (module M00051, partly present)
(1) L-Glutamine => Carbamoyl phosphate. 2 ATP + L-Glutamine + HCO3- + H2O <=> 2 ADP + Orthophosphate + L-Glutamate + Carbamoyl phosphate (R00575, EC 6.3.5.5). Catalysed by carbamoyl-phosphate synthase large subunit: TH63_16735; carbamoyl-phosphate synthase small subunit: TH63_01240.
(2) Carbamoyl phosphate => N-Carbamoyl-L-aspartate. Carbamoyl phosphate + L-Aspartate <=> Orthophosphate + N-Carbamoyl-L-aspartate (R01397, EC 2.1.3.2). Catalysed by aspartate carbamoyltransferase catalytic subunit: TH63_01895.
(3) N-Carbamoyl-L-aspartate => (S)-Dihydroorotate. (S)-Dihydroorotate + H2O <=> N-Carbamoyl-L-aspartate (R01993, EC 3.5.2.3). Catalysed by dihydroorotase: TH63_19650.
(4) (S)-Dihydroorotate => Orotate. (S)-Dihydroorotate + Quinone <=> Orotate + Hydroquinone (R01868, EC 1.3.5.2). Catalysed by dihydroorotate dehydrogenase: TH63_13150.
(5) Orotate + 5-Phospho-alpha-D-ribose 1-diphosphate => Orotidine 5'-phosphate. Orotidine 5'-phosphate + Diphosphate <=> Orotate + 5-Phospho-alpha-D-ribose 1-diphosphate (R01870, EC 2.4.2.10). Catalysed by orotate phosphoribosyltransferase: TH63_06175.
(6) Orotidine 5'-phosphate => UMP. Orotidine 5'-phosphate <=> UMP + CO2 (R00965, EC 4.1.1.23). Catalysed by orotidine-5'-phosphate decarboxylase: TH63_13135.

Pantothenate biosynthesis, valine/L-aspartate => pantothenate (module M00119, partly present)
(1) L-Valine <=> 3-Methyl-2-oxobutanoic acid. L-Valine + 2-Oxoglutarate <=> 3-Methyl-2-oxobutanoic acid + L-Glutamate (R01214, EC 2.6.1.42). Catalysed by branched-chain amino acid aminotransferase: TH63_04745, TH63_12340.
(2) 3-Methyl-2-oxobutanoic acid => 2-Dehydropantoate. 5,10-Methylenetetrahydrofolate + 3-Methyl-2-oxobutanoic acid + H2O <=> Tetrahydrofolate + 2-Dehydropantoate (R01226, EC 2.1.2.11). Catalysed by 3-methyl-2-oxobutanoate hydroxymethyltransferase: TH63_01815.
(3) 2-Dehydropantoate => (R)-Pantoate. Reaction R02472.
(4) New starting compound: L-Aspartate => beta-Alanine. L-Aspartate <=> beta-Alanine + CO2 (R00489, EC 4.1.1.11). Catalysed by aspartate 1-decarboxylase: TH63_17440.
(5) (R)-Pantoate + beta-Alanine => Pantothenate. ATP + (R)-Pantoate + beta-Alanine <=> AMP + Diphosphate + Pantothenate (R02473, EC 6.3.2.1). Catalysed by pantoate--beta-alanine ligase: TH63_17445.

Coenzyme A biosynthesis, pantothenate => CoA (module M00120, partly present)
(1) Pantothenate => D-4'-Phosphopantothenate. ATP + Pantothenate <=> ADP + D-4'-Phosphopantothenate (R03018, EC 2.7.1.33). Catalysed by type III pantothenate kinase: TH63_17560.
(2) D-4'-Phosphopantothenate => (R)-4'-Phosphopantothenoyl-L-cysteine. Reaction R04230 or R04231.
(3) (R)-4'-Phosphopantothenoyl-L-cysteine => Pantetheine 4'-phosphate. (R)-4'-Phosphopantothenoyl-L-cysteine <=> Pantetheine 4'-phosphate + CO2 (R03269, EC 4.1.1.36). Catalysed by phosphopantothenoylcysteine decarboxylase: TH63_12240.
(4) Pantetheine 4'-phosphate => Dephospho-CoA. ATP + Pantetheine 4'-phosphate <=> Diphosphate + Dephospho-CoA (R03035, EC 2.7.7.3). Catalysed by pantetheine-phosphate adenylyltransferase: TH63_06185.
(5) Dephospho-CoA => CoA. ATP + Dephospho-CoA <=> ADP + CoA (R00130, EC 2.7.1.24). Catalysed by dephospho-CoA kinase: TH63_17060.

Molybdenum cofactor biosynthesis, GTP => molybdenum cofactor (module M00880, partly present)
(1) GTP => (8S)-3',8-Cyclo-7,8-dihydroguanosine 5'-triphosphate. GTP + S-Adenosyl-L-methionine + Reduced acceptor <=> (8S)-3',8-Cyclo-7,8-dihydroguanosine 5'-triphosphate + 5'-Deoxyadenosine + L-Methionine + Acceptor (R09394, EC 4.1.99.22). Catalysed by GTP 3',8-cyclase: TH63_08125.
(2) (8S)-3',8-Cyclo-7,8-dihydroguanosine 5'-triphosphate => Precursor Z. (8S)-3',8-Cyclo-7,8-dihydroguanosine 5'-triphosphate + H2O <=> Precursor Z + Diphosphate (R11372, EC 4.6.1.17). Catalysed by cyclic pyranopterin monophosphate synthase: TH63_08130.
(3) Precursor Z => Molybdopterin. Precursor Z + 2 Thiocarboxy-[sulfur-carrier protein] <=> Molybdopterin + 2 Sulfur-carrier protein (R09395, EC 2.8.1.12). Catalysed by molybdopterin synthase catalytic subunit: TH63_08120.
(4) Molybdopterin => Adenylated molybdopterin. Reaction R09726.
(5) Adenylated molybdopterin => Molybdoenzyme molybdenum cofactor. Adenylated molybdopterin + Molybdate <=> Molybdoenzyme molybdenum cofactor + AMP + H2O (R09735, EC 2.10.1.1). Catalysed by molybdopterin molybdotransferase: TH63_08150.

Coenzyme M biosynthesis (module M00358, partly present)
(1) Phosphoenolpyruvate => (2R)-O-Phospho-3-sulfolactate. (2R)-O-Phospho-3-sulfolactate <=> Sulfite + Phosphoenolpyruvate (R07476, EC 4.4.1.19). Catalysed by phosphosulfolactate synthase: TH63_00780.
(2) (2R)-O-Phospho-3-sulfolactate => (2R)-3-Sulfolactate. (2R)-O-Phospho-3-sulfolactate + H2O <=> (2R)-3-Sulfolactate + Orthophosphate (R05789, EC 3.1.3.71). Catalysed by 2-phosphosulfolactate phosphatase: TH63_12735.
(3) (2R)-3-Sulfolactate => 3-Sulfopyruvate. (2R)-3-Sulfolactate + NAD+ <=> 3-Sulfopyruvate + NADH + H+ (R07136, EC 1.1.1.337). Catalysed by L-2-hydroxycarboxylate dehydrogenase (NAD+): TH63_01270.
(4) 3-Sulfopyruvate => Sulfoacetaldehyde. Reaction R05774.
(5) Sulfoacetaldehyde => Coenzyme M. Reaction R09153.

C1-unit interconversion, prokaryotes (module M00140, partly present)
(1) Tetrahydrofolate => 5,10-Methylenetetrahydrofolate. 5,10-Methylenetetrahydrofolate + Glycine + H2O <=> Tetrahydrofolate + L-Serine (R00945, EC 2.1.2.1). Catalysed by glycine hydroxymethyltransferase: glyA (TH63_17970).
(2) 5,10-Methylenetetrahydrofolate <=> 5,10-Methenyltetrahydrofolate. 5,10-Methylenetetrahydrofolate + NADP+ <=> 5,10-Methenyltetrahydrofolate + NADPH (R01220, EC 1.5.1.5). Catalysed by methylenetetrahydrofolate dehydrogenase (NADP+) / methenyltetrahydrofolate cyclohydrolase: TH63_06315.
(3) 5,10-Methenyltetrahydrofolate <=> 10-Formyltetrahydrofolate. 5,10-Methenyltetrahydrofolate + H2O <=> 10-Formyltetrahydrofolate + H+ (R01655, EC 3.5.4.9). Catalysed by methylenetetrahydrofolate dehydrogenase (NADP+) / methenyltetrahydrofolate cyclohydrolase: TH63_06315.
(4) 10-Formyltetrahydrofolate => Tetrahydrofolate. Reaction R00943.

Further reactions
- Uroporphyrinogen III => Precorrin 2. 2 S-Adenosyl-L-methionine + Uroporphyrinogen III <=> 2 S-Adenosyl-L-homocysteine + Precorrin 2 (R03194, EC 2.1.1.107). Catalysed by uroporphyrin-III C-methyltransferase: TH63_14055.
- Malonyl-[acp] methyl ester => 3-Ketoglutaryl-[acp] methyl ester. Malonyl-[acp] methyl ester + Malonyl-[acyl-carrier protein] <=> 3-Ketoglutaryl-[acp] methyl ester + CO2 + Acyl-carrier protein (R10115, EC 2.3.1.179). Catalysed by 3-oxoacyl-[acyl-carrier-protein] synthase II: TH63_02545, TH63_09555.
- 3-Ketoglutaryl-[acp] methyl ester => 3-Hydroxyglutaryl-[acp] methyl ester. 3-Ketoglutaryl-[acp] methyl ester + NADPH + H+ <=> 3-Hydroxyglutaryl-[acp] methyl ester + NADP+ (R10116, EC 1.1.1.100). Catalysed by 3-oxoacyl-[acyl-carrier protein] reductase: TH63_03300, TH63_16325.
- Glutaryl-[acp] methyl ester => 3-Ketopimeloyl-[acp] methyl ester. Glutaryl-[acp] methyl ester + Malonyl-[acyl-carrier protein] <=> 3-Ketopimeloyl-[acp] methyl ester + CO2 + Acyl-carrier protein (R10119, EC 2.3.1.179). Catalysed by 3-oxoacyl-[acyl-carrier-protein] synthase II: TH63_02545, TH63_09555.
- 3-Ketopimeloyl-[acp] methyl ester => 3-Hydroxypimeloyl-[acp] methyl ester. 3-Ketopimeloyl-[acp] methyl ester + NADPH + H+ <=> 3-Hydroxypimeloyl-[acp] methyl ester + NADP+ (R10120, EC 1.1.1.100). Catalysed by 3-oxoacyl-[acyl-carrier protein] reductase: TH63_03300, TH63_16325.
- Thiamin monophosphate => Thiamin diphosphate. ATP + Thiamin monophosphate <=> ADP + Thiamin diphosphate (R00617, EC 2.7.4.16). Catalysed by thiamine-monophosphate kinase: TH63_03560.
- 2-Methoxy-6-all-trans-polyprenyl-1,4-benzoquinol => 5-Methoxy-2-methyl-3-(all-trans-polyprenyl)benzene-1,4-diol. S-Adenosyl-L-methionine + 2-Methoxy-6-all-trans-polyprenyl-1,4-benzoquinol <=> S-Adenosyl-L-homocysteine + 5-Methoxy-2-methyl-3-(all-trans-polyprenyl)benzene-1,4-diol (R09737, EC 2.1.1.201). Catalysed by demethylmenaquinone methyltransferase / 2-methoxy-6-polyprenyl-1,4-benzoquinol methylase: TH63_12580.
- Cob(II)yrinate a,c diamide => Adenosyl cobyrinate a,c diamide. 2 ATP + 2 Cob(II)yrinate a,c diamide + [Reduced NADPH---hemoprotein reductase] <=> 2 Triphosphate + 2 Adenosyl cobyrinate a,c diamide + [Oxidized NADPH---hemoprotein reductase] (R12184, EC 2.5.1.17). Catalysed by cob(I)alamin adenosyltransferase: TH63_12335.
- Glycine => Iminoglycine. Glycine + Oxygen <=> Iminoglycine + Hydrogen peroxide (R07463, EC 1.4.3.19). Catalysed by glycine oxidase: TH63_00040.
- D-Fructose 6-phosphate => D-Mannose 6-phosphate. D-Mannose 6-phosphate <=> D-Fructose 6-phosphate (R00772, EC 5.3.1.8). Catalysed by mannose-6-phosphate isomerase: TH63_10105.
- D-Glucose 1-phosphate => UDP-glucose. UTP + D-Glucose 1-phosphate <=> Diphosphate + UDP-glucose (R00289, EC 2.7.7.9). Catalysed by UTP--glucose-1-phosphate uridylyltransferase: TH63_07170.
- UDP-glucose => UDP-glucuronate. UDP-glucose + H2O + 2 NAD+ <=> UDP-glucuronate + 2 NADH + 2 H+ (R00286, EC 1.1.1.22). Catalysed by UDPglucose 6-dehydrogenase: TH63_02700.
- 2-Oxo-3-hydroxy-4-phosphobutanoate <=> O-Phospho-4-hydroxy-L-threonine. O-Phospho-4-hydroxy-L-threonine + 2-Oxoglutarate <=> 2-Oxo-3-hydroxy-4-phosphobutanoate + L-Glutamate (R05085, EC 2.6.1.52). Catalysed by phosphoserine aminotransferase: TH63_19135.
- 3-Amino-2-oxopropyl phosphate => Pyridoxine phosphate. 3-Amino-2-oxopropyl phosphate + 1-Deoxy-D-xylulose 5-phosphate <=> Pyridoxine phosphate + Orthophosphate + 2 H2O (R05838, EC 2.6.99.2). Catalysed by pyridoxine 5-phosphate synthase: TH63_16465.
- Pyridoxine phosphate => Pyridoxal phosphate. Pyridoxine phosphate + Oxygen <=> Hydrogen peroxide + Pyridoxal phosphate (R00278, EC 1.4.3.5). Catalysed by pyridoxamine 5'-phosphate oxidase: TH63_07470.
- Iminoaspartate => Quinolinate. Quinolinate + 2 H2O + Orthophosphate <=> Iminoaspartate + Glycerone phosphate (R04292, EC 2.5.1.72). Catalysed by quinolinate synthase: TH63_04270.
- 3-Aminopropanal => beta-Alanine. 3-Aminopropanal + NAD+ + H2O <=> beta-Alanine + NADH + H+ (R00904, EC 1.2.1.3). Catalysed by aldehyde dehydrogenase (NAD+): TH63_00475.
- 8-Amino-7-(carboxyamino)nonanoate => Dethiobiotin. 8-Amino-7-(carboxyamino)nonanoate + ATP <=> Dethiobiotin + ADP + Orthophosphate (R12934, EC 6.3.3.3). Catalysed by dethiobiotin synthetase: TH63_09545.
- Chorismate => 4-Amino-4-deoxychorismate. Chorismate + L-Glutamine <=> 4-Amino-4-deoxychorismate + L-Glutamate (R01716, EC 2.6.1.85). Catalysed by para-aminobenzoate synthetase component I: TH63_06805.
- Phylloquinone => Phylloquinol. Phylloquinone + NADH + H+ <=> Phylloquinol + NAD+ (R03816, EC 1.6.5.2). Catalysed by NAD(P)H dehydrogenase (quinone): TH63_03810.
- Heme => Heme O. Heme + H2O + trans,trans-Farnesyl diphosphate <=> Heme O + Diphosphate (R07411, EC 2.5.1.141). Catalysed by heme o synthase: TH63_11345.
- Heme O => Heme A. Heme O + H2O + 2 Acceptor <=> Heme A + 2 Reduced acceptor (R07412, EC 1.17.99.9). Catalysed by heme a synthase: TH63_05415, TH63_11350.
- GTP => 7,8-Dihydroneopterin 3'-triphosphate. GTP + H2O <=> 7,8-Dihydroneopterin 3'-triphosphate + Formate (R00424, EC 3.5.4.16). Catalysed by GTP cyclohydrolase IA: TH63_01705.
- 7,8-Dihydroneopterin 3'-triphosphate => 6-Pyruvoyltetrahydropterin. 7,8-Dihydroneopterin 3'-triphosphate <=> 6-Pyruvoyltetrahydropterin + Triphosphate (R04286, EC 4.2.3.12). Catalysed by 6-pyruvoyltetrahydropterin/6-carboxytetrahydropterin synthase: TH63_01710, TH63_11275, TH63_11795.
- Menaquinone => Menaquinol. Menaquinone + H+ + NADH <=> Menaquinol + NAD+ (R02964, EC 1.6.5.2). Catalysed by NAD(P)H dehydrogenase (quinone): TH63_03810.
- NAD+ => NADP+. ATP + NAD+ <=> ADP + NADP+ (R00104, EC 2.7.1.23). Catalysed by NAD+ kinase: ppnK (TH63_16435).
- Dihydrofolate <=> Folate. Dihydrofolate + NAD+ <=> Folate + NADH + H+ (R02235, EC 1.5.1.3). Catalysed by dihydrofolate reductase: TH63_03505.
- Folate => Tetrahydrofolate. Tetrahydrofolate + 2 NAD+ <=> Folate + 2 NADH + 2 H+ (R00937, EC 1.5.1.3). Catalysed by dihydrofolate reductase: TH63_03505.
- Tetrahydrofolate <=> THF-L-glutamate. ATP + Tetrahydrofolate + L-Glutamate <=> ADP + Orthophosphate + THF-L-glutamate (R00942, EC 6.3.2.17). Catalysed by dihydrofolate synthase / folylpolyglutamate synthase: TH63_07865.
- Folate => Tetrahydrofolate. Tetrahydrofolate + 2 NADP+ <=> Folate + 2 NADPH + 2 H+ (R00940, EC 1.5.1.3). Catalysed by dihydrofolate reductase: TH63_03505.
- Dihydrofolate <=> Folate. Dihydrofolate + NADP+ <=> Folate + NADPH + H+ (R02236, EC 1.5.1.3). Catalysed by dihydrofolate reductase: TH63_03505.
- UDP-glucuronate <=> UDP-D-galacturonate (R01385, EC 5.1.3.6). Catalysed by UDP-glucuronate 4-epimerase: TH63_01650.
- Enzyme N6-(dihydrolipoyl)lysine <=> Enzyme N6-(lipoyl)lysine. Enzyme N6-(dihydrolipoyl)lysine + NAD+ <=> Enzyme N6-(lipoyl)lysine + NADH + H+ (R07618, EC 1.8.1.4). Catalysed by dihydrolipoyl dehydrogenase: TH63_03370, TH63_19225.
- L-Methionine => S-Adenosyl-L-methionine. Orthophosphate + Diphosphate + S-Adenosyl-L-methionine <=> ATP + L-Methionine + H2O (R00177, EC 2.5.1.6). Catalysed by S-adenosylmethionine synthetase: TH63_00730.
- Nicotinamide => Nicotinate. Nicotinamide + H2O <=> Nicotinate + Ammonia (R01268, EC 3.5.1.19). Catalysed by nicotinamidase/pyrazinamidase: TH63_07290.
- Nicotinate => Nicotinate D-ribonucleotide. Nicotinate D-ribonucleotide + Diphosphate + ADP + Orthophosphate <=> Nicotinate + 5-Phospho-alpha-D-ribose 1-diphosphate + ATP + H2O + H+ (R01724, EC 6.3.4.21). Catalysed by nicotinate phosphoribosyltransferase: TH63_07295.
- Cob(I)alamin => Cobamide coenzyme. ATP + Cob(I)alamin <=> Triphosphate + Cobamide coenzyme (R01492, EC 2.5.1.17). Catalysed by cob(I)alamin adenosyltransferase: TH63_12335.
- 3-(4-Hydroxyphenyl)pyruvate => Homogentisate. 3-(4-Hydroxyphenyl)pyruvate + Oxygen <=> Homogentisate + CO2 (R02521, EC 1.13.11.27). Catalysed by 4-hydroxyphenylpyruvate dioxygenase: TH63_09630.
- L-Cysteine => [Enzyme]-S-sulfanylcysteine. [Enzyme]-cysteine + L-Cysteine <=> [Enzyme]-S-sulfanylcysteine + L-Alanine (R07460, EC 2.8.1.7). Catalysed by cysteine desulfurase: TH63_03465, TH63_16350.
- 7,8-Dihydrobiopterin => Tetrahydrobiopterin. Tetrahydrobiopterin + NADP+ <=> 7,8-Dihydrobiopterin + NADPH + H+ (R11765, EC 1.5.1.3). Catalysed by dihydrofolate reductase: TH63_03505.
- THF-polyglutamate <=> THF-polyglutamate. ATP + THF-polyglutamate(n) + L-Glutamate <=> ADP + Orthophosphate + THF-polyglutamate(n+1) (R04241, EC 6.3.2.17). Catalysed by dihydrofolate synthase / folylpolyglutamate synthase: TH63_07865.

Modules complete in this genome
- Adenine ribonucleotide biosynthesis, IMP => ADP,ATP (M00049)
- Pyrimidine ribonucleotide biosynthesis, UMP => UDP/UTP,CDP/CTP (M00052)
- Heme biosynthesis, plants and bacteria, glutamate => heme (M00121)
- Biotin biosynthesis, pimeloyl-ACP/CoA => biotin (M00123)
- Lipoic acid biosynthesis, plants and bacteria, octanoyl-ACP => dihydrolipoyl-E2/H (M00881)
